40545.0 (lanl/friendlyNets): Amino sugar and nucleotide sugar metabolism
Organism: Sutterella wadsworthensis
6 reactions and 6 genes.
The model file names no subsystems; reactions are grouped by the subsystem or pathway that their identifiers have in BiGG, VMH, KEGG or MetaCyc, so a group may be only a fragment of its pathway.

1. UDP-N-acetylmuramate:NADP+ oxidoreductase, EC 1.1.1.158, 1.3.1.98
   NADP + UDP-MurNAc ⇌ UDP-N-acetylglucosamine enolpyruvate + NADPH + H+  (cytosol)
   Genes: QQS90994.1

2. chitobiose N-acetylglucosaminohydrolase, EC 3.2.1.52
   Chitobiose + H2O → 2 N-Acetyl-D-glucosamine  (cytosol)
   Genes: QQS90045.1

3. Acetyl-CoA:D-glucosamine-1-phosphate N-acetyltransferase, EC 2.3.1.157
   D-Glucosamine1-phosphate + Acetyl-CoA → N-Acetyl-D-glucosamine1-phosphate + CoA + H+  (cytosol)
   Genes: QQS89511.1 and QQS89511.1

4. UTP:N-acetyl-alpha-D-glucosamine-1-phosphate uridylyltransferase, EC 2.7.7.23
   UTP + N-Acetyl-D-glucosamine1-phosphate → PPi + UDP-N-acetylglucosamine  (cytosol)
   Genes: QQS89511.1 and QQS89511.1

5. Phosphoenolpyruvate:UDP-N-acetyl-D-glucosamine 1-carboxyvinyl-transferase, EC 2.5.1.7
   UDP-N-acetylglucosamine + Phosphoenolpyruvate → Phosphate + UDP-N-acetylglucosamine enolpyruvate  (cytosol)
   Genes: QQS89413.1

6. D-Glucosamine 1-phosphate 1,6-phosphomutase, EC 5.4.2.10
   D-Glucosamine1-phosphate ⇌ D-Glucosamine phosphate  (cytosol)
   Genes: QQS89855.1 or QQS89700.1

Genes: QQS90994.1, QQS89413.1, QQS90045.1, QQS89511.1, QQS89855.1, QQS89700.1